Cardiolipin Biosynthesis CL(18:1(9Z)/20:5(5Z,8Z,11Z,14Z,17Z)/16:1(9Z)/16:1(9Z)) (SMP0293184)

Organism: Mus musculus
Category: Metabolite Pathway / Metabolic

Summary:
Cardiolipin (CL) is an important component of the inner mitochondrial membrane where it constitutes about 20% of the total lipid composition. It is essential for the optimal function of numerous enzymes that are involved in mitochondrial energy metabolism (Wikipedia). Cardiolipin biosynthesis occurs mainly in the mitochondria, but there also exists an alternative synthesis route for CDP-diacylglycerol that takes place in the endoplasmic reticulum. This second route may supplement this pathway. All membrane-localized enzymes are coloured dark green in the image. First, dihydroxyacetone phosphate (or glycerone phosphate) from glycolysis is used by the cytosolic enzyme glycerol-3-phosphate dehydrogenase [NAD(+)] to synthesize sn-glycerol 3-phosphate. Second, the mitochondrial outer membrane enzyme glycerol-3-phosphate acyltransferase esterifies an acyl-group to the sn-1 position of sn-glycerol 3-phosphate to form 1-acyl-sn-glycerol 3-phosphate (lysophosphatidic acid or LPA). Third, the enzyme 1-acyl-sn-glycerol-3-phosphate acyltransferase converts LPA into phosphatidic acid (PA or 1,2-diacyl-sn-glycerol 3-phosphate) by esterifying an acyl-group to the sn-2 position of the glycerol backbone. PA is then transferred to the inner mitochondrial membrane to continue cardiolipin synthesis. Fourth, magnesium-dependent phosphatidate cytidylyltransferase catalyzes the conversion of PA into CDP-diacylglycerol. Fifth, CDP-diacylglycerol--glycerol-3-phosphate 3-phosphatidyltransferase synthesizes phosphatidylglycerophosphate (PGP). Sixth, phosphatidylglycerophosphatase and protein-tyrosine phosphatase dephosphorylates PGP to form phosphatidylglycerol (PG). Last, cardiolipin synthase catalyzes the synthesis of cardiolipin by transferring a phosphatidyl group from a second CDP-diacylglycerol to PG. It requires a divalent metal cation cofactor.

Proteins:
Glycerol-3-phosphate dehydrogenase [NAD(+)], cytoplasmic (Gpd1, P13707); Glycerol-3-phosphate dehydrogenase [NAD(+)], cytoplasmic (Gpd1, Q5DTS5); 1-Acyl-sn-glycerol-3-phosphate acyltransferase epsilon (Agpat5, Q9D1E8); 1-acyl-sn-glycerol-3-phosphate acyltransferase epsilon (Agpat5, Q8CGN6); Phosphatidate cytidylyltransferase 2 (Cds2, Q99L43); Phosphatidate cytidylyltransferase 2 (Cds2, Q6NSU1); CDP-diacylglycerol--glycerol-3-phosphate 3-phosphatidyltransferase, mitochondrial (Pgs1, Q8BHF7); CDP-diacylglycerol--glycerol-3-phosphate 3-phosphatidyltransferase, mitochondrial (Pgs1, Q8R4R7); Phosphatidylglycerophosphatase and protein-tyrosine phosphatase 1 (Ptpmt1, Q66GT5); Phosphatidylglycerophosphatase and protein-tyrosine phosphatase 1 (Ptpmt1, Q9D622); Glycerol-3-phosphate acyltransferase; Cardiolipin synthase

Genes in the diagram:
Gpam, Crls1

Metabolites:
CDP-DG(16:1(9Z)/16:1(9Z)); CDP-DG(18:1(9Z)/20:5(5Z,8Z,11Z,14Z,17Z)); Coenzyme A; Cytidine monophosphate; Cytidine triphosphate; Dihydroxyacetone phosphate; Eicosapentaenoyl-CoA; Glycerol 3-phosphate; Hydrogen Ion; LysoPA(18:1(9Z)/0:0); NAD; NADH; Oleoyl-CoA; PA(18:1(9Z)/20:5(5Z,8Z,11Z,14Z,17Z)); PG(16:0/16:0); PGP(18:1(9Z)/20:5(5Z,8Z,11Z,14Z,17Z)); Phosphate; Pyrophosphate; Water

Reactions among these elements:
1. Dihydroxyacetone phosphate + NADH => Glycerol 3-phosphate + NAD; catalysed by Glycerol-3-phosphate dehydrogenase [NAD(+)], cytoplasmic (Gpd1)
2. CDP-DG(18:1(9Z)/20:5(5Z,8Z,11Z,14Z,17Z)) + Glycerol 3-phosphate => PGP(18:1(9Z)/20:5(5Z,8Z,11Z,14Z,17Z)) + Cytidine monophosphate; catalysed by CDP-diacylglycerol--glycerol-3-phosphate 3-phosphatidyltransferase, mitochondrial
3. Oleoyl-CoA + Glycerol 3-phosphate => Coenzyme A + LysoPA(18:1(9Z)/0:0); catalysed by Glycerol-3-phosphate acyltransferase (Gpam), glycerol-3-phosphate acyltransferase
4. LysoPA(18:1(9Z)/0:0) + Eicosapentaenoyl-CoA => Coenzyme A + PA(18:1(9Z)/20:5(5Z,8Z,11Z,14Z,17Z)); catalysed by 1-Acyl-sn-glycerol-3-phosphate acyltransferase epsilon

References:
PMID 3027100, PMID 3755721, PMID 3015943, PMID 1721057, PMID 16682971, PMID 16141072